10-trans-heptadecenoyl-CoA degradation (MFE-dependent, yeast) in an organism or community that the file does not name
Subsystem of filtered-Reactions.tbl (DriesClose/Validation-PaRMMoSaHN), a genome-scale metabolic model of an organism or community that the file does not name. It holds 19 reactions and 2 genes.

reaction | equation | compartment | EC | gene rule | PMID
rxn00598_c0: Succinyl-CoA:acetyl-CoA C-acyltransferase | CoA + 3-Oxoadipyl-CoA → Acetyl-CoA + Succinyl-CoA | cytosol | 2.3.1.9, 2.3.1.16 | KDHFCO_04870 or KDHFCO_10185 | -
rxn00676_c0: acetyl-CoA:propanoyl-CoA 2-C-acetyltransferase | Acetyl-CoA + Propionyl-CoA ⇌ CoA + 2-Methylacetoacetyl-CoA | cytosol | 2.3.1.9, 2.3.1.16 | KDHFCO_04870 or KDHFCO_10185 | -
rxn00874_c0: butanoyl-CoA:acetyl-CoA C-butanoyltransferase | Acetyl-CoA + Butyryl-CoA ⇌ CoA + 3-Oxohexanoyl-CoA | cytosol | 2.3.1.9, 2.3.1.16 | KDHFCO_04870 or KDHFCO_10185 | -
rxn02680_c0: Octanoyl-CoA:acetyl-CoA C-acyltransferase | Acetyl-CoA + Octanoyl-CoA ⇌ CoA + 3-Oxodecanoyl-CoA | cytosol | 2.3.1.9, 2.3.1.16 | KDHFCO_04870 or KDHFCO_10185 | -
rxn02804_c0: myristoyl-CoA:acetylCoA C-myristoyltransferase | Acetyl-CoA + Myristoyl-CoA ⇌ CoA + 3-Oxopalmitoyl-CoA | cytosol | 2.3.1.9, 2.3.1.16 | KDHFCO_04870 or KDHFCO_10185 | -
rxn03243_c0: Decanoyl-CoA:acetyl-CoA C-acyltransferase | Acetyl-CoA + Decanoyl-CoA ⇌ CoA + 3-Oxododecanoyl-CoA | cytosol | 2.3.1.9, 2.3.1.16 | KDHFCO_04870 or KDHFCO_10185 | -
rxn03248_c0: Hexanoyl-CoA:acetyl-CoA C-acyltransferase | Acetyl-CoA + Hexanoyl-CoA ⇌ CoA + 3-Oxooctanoyl-CoA | cytosol | 2.3.1.9, 2.3.1.16 | KDHFCO_04870 or KDHFCO_10185 | -
rxn03796_c0: rxn03796 | CoA + Benzoyl acetyl-CoA ⇌ H+ + Acetyl-CoA + Benzoyl-CoA | cytosol | 2.3.1.9, 2.3.1.16 | KDHFCO_04870 or KDHFCO_10185 | -
rxn05831_c0: Acyl-CoA:acetyl-CoA C-acyltransferase | Acetyl-CoA + Acyl-CoA ⇌ CoA + 3-Oxoacyl-CoA | cytosol | 2.3.1.9, 2.3.1.16 | KDHFCO_04870 or KDHFCO_10185 | -
rxn06510_c0: Lauroyl-CoA:acetyl-CoA C-acyltransferase | Acetyl-CoA + Lauroyl-CoA ⇌ CoA + 3-Oxotetradecanoyl-CoA | cytosol | 2.3.1.9, 2.3.1.16 | KDHFCO_04870 or KDHFCO_10185 | -
rxn07681_c0: rxn07681 | Acetyl-CoA + OPC6-CoA ⇌ CoA + 3-Oxo-OPC8-CoA | cytosol | 2.3.1.9, 2.3.1.16 | KDHFCO_04870 or KDHFCO_10185 | -
rxn07685_c0: rxn07685 | Acetyl-CoA + OPC4-CoA ⇌ CoA + 3-Oxo-OPC6-CoA | cytosol | 2.3.1.9, 2.3.1.16 | KDHFCO_04870 or KDHFCO_10185 | -
rxn07689_c0: rxn07689 | Acetyl-CoA + (+)-7-Isojasmonic acid CoA ⇌ CoA + 3-Oxo-OPC4-CoA | cytosol | 2.3.1.9, 2.3.1.16 | KDHFCO_04870 or KDHFCO_10185 | -
rxn07727_c0: rxn07727 | Acetyl-CoA + (4Z,7Z,10Z,13Z,16Z,19Z)-Docosahexaenoyl-CoA ⇌ CoA + (6Z,9Z,12Z,15Z,18Z,21Z)-3-Oxotetracosahexa-6,9,12,15,18,21-enoyl-CoA | cytosol | 2.3.1.9, 2.3.1.16 | KDHFCO_04870 or KDHFCO_10185 | -
rxn07743_c0: rxn07743 | Acetyl-CoA + (4Z,7Z,10Z,13Z,16Z)-Docosapentaenoyl-CoA ⇌ CoA + (6Z,9Z,12Z,15Z,18Z)-3-Oxotetracosapenta-6,9,12,15,18-enoyl-CoA | cytosol | 2.3.1.9, 2.3.1.16 | KDHFCO_04870 or KDHFCO_10185 | -
rxn07880_c0: 7-methyl-3-oxo-6-octenoyl-CoA:acetyl-CoA C-acyltransferase | CoA + 7-Methyl-3-oxo-6-octenoyl-CoA ⇌ Acetyl-CoA + 5-Methylhex-4-enoyl-CoA | cytosol | 2.3.1.9, 2.3.1.16 | KDHFCO_04870 or KDHFCO_10185 | -
rxn07884_c0: 3-methylcrotonyl-CoA:acetyl-CoA C-acyltransferase | CoA + 5-Methyl-3-oxo-4-hexenoyl-CoA ⇌ H+ + Acetyl-CoA + Dimethylacryloyl-CoA | cytosol | 2.3.1.9, 2.3.1.16 | KDHFCO_04870 or KDHFCO_10185 | -
rxn03288_c0: acetyl-CoA C-acyltransferase, putative / 3-ketoacyl-CoA thiolase, putative | CoA + 3alpha,7alpha-Dihydroxy-5beta-24-oxocholestanoyl-CoA → Propionyl-CoA + Chenodeoxyglycocholoyl-CoA | cytosol | 2.3.1.9, 2.3.1.16 | KDHFCO_04870 or KDHFCO_10185 | -
rxn08767_c0: 3-ketoacyl-CoA thiolase | CoA + 3-Oxostearoyl-CoA → H+ + Acetyl-CoA + Palmitoyl-CoA | cytosol | 2.3.1.9, 2.3.1.16 | KDHFCO_04870 or KDHFCO_10185 | -